Gut microbiome atlas model msp_0214: Retinol metabolism
Organism: Alistipes sp. CAG:268 (metagenomic species pangenome msp_0214)
3 reactions.
The model file names no subsystems; reactions are grouped by the subsystem or pathway that their identifiers have in BiGG, VMH, KEGG or MetaCyc, so a group may be only a fragment of its pathway.

reaction | equation | compartment | EC | gene rule | PMID
rxn01530: Retinol:NAD+ oxidoreductase | NADH + H+ + Retinal => NAD + Retinol | cytosol | 1.1.1.105, 1.1.1.1 | - | -
rxn11890: retinol: NADP+ oxidoreductase | NADPH + H+ + Retinal => NADP + Retinol | cytosol | 1.1.1.-, 1.1.1.300 | - | -
rxn11894 | NADP + 9-cis-Retinol <=> NADPH + H+ + 9-cis-Retinal | cytosol | 1.1.1.- | - | -